LIHC (SysBioChalmers/EnzymeConstrained_humanModels): Glucocorticoid biosynthesis
Organism: Homo sapiens
8 reactions and 11 genes.

- H+ + NADPH + O2 + progesterone → 17alpha-hydroxyprogesterone + H2O + NADP+ in the cytosol. Steroid 17Alpha-Monooxygenase (EC 1.14.99.9), encoded by CYP17A1. PMID 10406467.
- 17alpha-hydroxyprogesterone + NADPH + O2 → 4-androstene-3,17-dione + acetate + H2O + NADP+ in the cytosol. HMR_1985 (EC 1.14.99.-), encoded by CYP17A1 or BCO2. PMID 7578007, 10049998.
- 17alpha-hydroxyprogesterone + H+ + NADPH + O2 → 11-deoxycortisol + H2O + NADP+ in the cytosol. Steroid 21-Monooxygenase (EC 1.14.99.10), encoded by ENSG00000198457 or ENSG00000206338 or CYP21A2 or ENSG00000232414 or ENSG00000233151 or ENSG00000235134. PMID 3487786, 3038528.
- 17alpha-hydroxyprogesterone + NADPH + O2 ⇌ 4-androstene-3,17-dione + acetate + H2O + NADP+ in the endoplasmic reticulum. HMR_1987 (EC 1.14.99.-), encoded by CYP17A1 or BCO2. PMID 7578007, 10049998.
- cortisol + NADP+ → cortisone + H+ + NADPH in the cytosol. 11Beta-Hydroxysteroid Dehydrogenase (EC 1.1.1.146), encoded by HSD11B1. PMID 1885595.
- cortisol + H+ + NADPH + O2 → 11beta-hydroxyandrost-4-ene-3,17-dione + acetate + H2O + NADP+ in the cytosol. HMR_1999 (EC 1.14.15.4, 1.14.99.9), encoded by CYP17A1 or CYP11B1 or CYP11B2 or BCO2. PMID 10049998.
- cortisol + H+ + NADPH + O2 → 11beta-hydroxyandrost-4-ene-3,17-dione + acetate + H2O + NADP+ in the mitochondria. HMR_2000 (EC 1.14.15.4, 1.14.99.-), encoded by CYP17A1 or CYP11B1 or CYP11B2 or BCO2. PMID 10049998.
- cortisol + H+ + NADPH + O2 → 11beta-hydroxyandrost-4-ene-3,17-dione + acetate + H2O + NADP+ in the endoplasmic reticulum. HMR_2001 (EC 1.14.15.4, 1.14.99.-), encoded by CYP17A1 or CYP11B1 or CYP11B2 or BCO2. PMID 10049998.